A KEGG organism pathway
Organism: Agarivorans sediminis (Prokaryotes > Bacteria > other Gammaproteobacteria > Agarivorans) (part 3 of 3)
Projected from a reference pathway through KEGG orthologs, so not all of it need apply to this organism.

Further reactions
- CDP-diacylglycerol <=> Phosphatidylserine. CDP-diacylglycerol + L-Serine <=> CMP + Phosphatidylserine (R01800, EC 2.7.8.8). Catalysed by CDP-diacylglycerol---serine O-phosphatidyltransferase: pssA (M0C34_00150); CDP-diacylglycerol---serine O-phosphatidyltransferase: pssA (M0C34_16125).
- Phosphatidylserine <=> Phosphatidylethanolamine. Phosphatidylserine <=> Phosphatidylethanolamine + CO2 (R02055, EC 4.1.1.65). Catalysed by phosphatidylserine decarboxylase: asd (M0C34_17790).
- Phosphatidate <=> CDP-diacylglycerol. CTP + Phosphatidate <=> Diphosphate + CDP-diacylglycerol (R01799, EC 2.7.7.41). Catalysed by phosphatidate cytidylyltransferase: M0C34_12935.
- Phosphatidate <=> 1-Acyl-sn-glycerol 3-phosphate. Phosphatidate + CoA <=> 1-Acyl-sn-glycerol 3-phosphate + Acyl-CoA (R02241, EC 2.3.1.51). Catalysed by 1-acyl-sn-glycerol-3-phosphate acyltransferase: M0C34_03720.
- Phosphatidylcholine <=> 1,2-Diacyl-sn-glycerol. Phosphatidylcholine + H2O <=> 1,2-Diacyl-sn-glycerol + Choline phosphate (R01312, EC 3.1.4.3). Catalysed by phospholipase C: M0C34_08785.
- Phosphatidylcholine <=> (9Z,12Z,15Z)-Octadecatrienoic acid. Phosphatidylcholine + H2O <=> 1-Acyl-sn-glycero-3-phosphocholine + (9Z,12Z,15Z)-Octadecatrienoic acid (R07859, EC 3.1.1.4). Catalysed by phospholipase A1/A2: M0C34_09045.
- Phosphatidylcholine <=> (9Z,12Z,15Z)-Octadecatrienoic acid. Phosphatidylcholine + H2O <=> 2-Acyl-sn-glycero-3-phosphocholine + (9Z,12Z,15Z)-Octadecatrienoic acid (R07860, EC 3.1.1.32). Catalysed by phospholipase A1/A2: M0C34_09045.
- Phosphatidylethanolamine <=> 1,2-Diacyl-sn-glycerol. Phosphatidylethanolamine + H2O <=> 1,2-Diacyl-sn-glycerol + Ethanolamine phosphate (R02052, EC 3.1.4.3). Catalysed by phospholipase C: M0C34_08785.
- ADP <=> ATP. ATP + NDP <=> ADP + Nucleoside triphosphate (R00331, EC 2.7.4.6). Catalysed by nucleoside-diphosphate kinase: ndk (M0C34_13170).
- L-Glutamate 5-semialdehyde <=> L-Glutamyl 5-phosphate. L-Glutamate 5-semialdehyde + Orthophosphate + NADP+ <=> L-Glutamyl 5-phosphate + NADPH + H+ (R03313, EC 1.2.1.41). Catalysed by glutamate-5-semialdehyde dehydrogenase: M0C34_14090.
- N-Acetyl-L-glutamate 5-semialdehyde <=> N-Acetyl-L-glutamate 5-phosphate. N-Acetyl-L-glutamate 5-semialdehyde + Orthophosphate + NADP+ <=> N-Acetyl-L-glutamate 5-phosphate + NADPH + H+ (R03443, EC 1.2.1.38). Catalysed by N-acetyl-gamma-glutamyl-phosphate reductase: argC (M0C34_02170).
- sn-Glycerol 3-phosphate <=> Glycerone phosphate. sn-Glycerol 3-phosphate + NAD+ <=> Glycerone phosphate + NADH + H+ (R00842, EC 1.1.1.94). Catalysed by glycerol-3-phosphate dehydrogenase (NAD(P)+): gpsA (M0C34_02090).
- sn-Glycerol 3-phosphate <=> Glycerone phosphate. sn-Glycerol 3-phosphate + NADP+ <=> Glycerone phosphate + NADPH + H+ (R00844, EC 1.1.1.94). Catalysed by glycerol-3-phosphate dehydrogenase (NAD(P)+): gpsA.
- sn-Glycerol 3-phosphate <=> Glycerone phosphate. sn-Glycerol 3-phosphate + FAD <=> Glycerone phosphate + FADH2 (R00848, EC 1.1.5.3). Catalysed by glycerol-3-phosphate dehydrogenase: glpD (M0C34_01300).
- sn-Glycerol 3-phosphate <=> 1-Acyl-sn-glycerol 3-phosphate. sn-Glycerol 3-phosphate + Acyl-CoA <=> 1-Acyl-sn-glycerol 3-phosphate + CoA (R00851, EC 2.3.1.15). Catalysed by glycerol-3-phosphate O-acyltransferase: plsB (M0C34_18655).
- sn-Glycerol 3-phosphate <=> 1-Acyl-sn-glycerol 3-phosphate. Acyl phosphate + sn-Glycerol 3-phosphate <=> 1-Acyl-sn-glycerol 3-phosphate + Orthophosphate (R12241, EC 2.3.1.275). Catalysed by acyl phosphate:glycerol-3-phosphate acyltransferase: plsY (M0C34_03595).
- D-Ribulose 5-phosphate <=> D-Xylulose 5-phosphate (R01529, EC 5.1.3.1). Catalysed by ribulose-phosphate 3-epimerase: rpe (M0C34_02460).
- 2-Polyprenyl-6-methoxyphenol <=> 2-Polyprenyl-6-methoxy-1,4-benzoquinone. 2-Polyprenyl-6-methoxyphenol + Oxygen <=> 2-Polyprenyl-6-methoxy-1,4-benzoquinone + H2O (R08773, EC 1.14.13.-). Catalysed by 2-octaprenyl-6-methoxyphenol hydroxylase: ubiH.
- 2-Polyprenyl-6-methoxy-1,4-benzoquinone <=> 2-Polyprenyl-3-methyl-6-methoxy-1,4-benzoquinone. 2-Polyprenyl-6-methoxy-1,4-benzoquinone + S-Adenosyl-L-methionine <=> 2-Polyprenyl-3-methyl-6-methoxy-1,4-benzoquinone + S-Adenosyl-L-homocysteine (R08774). Catalysed by demethylmenaquinone methyltransferase / 2-methoxy-6-polyprenyl-1,4-benzoquinol methylase: ubiE.
- 2-Polyprenyl-3-methyl-6-methoxy-1,4-benzoquinone <=> 2-Polyprenyl-3-methyl-5-hydroxy-6-methoxy-1,4-benzoquinone. 2-Polyprenyl-3-methyl-6-methoxy-1,4-benzoquinone + Reduced acceptor + Oxygen <=> 2-Polyprenyl-3-methyl-5-hydroxy-6-methoxy-1,4-benzoquinone + Acceptor + H2O (R08775, EC 1.14.13.-). Catalysed by 3-demethoxyubiquinol 3-hydroxylase: M0C34_06450.
- D-Fructose 6-phosphate <=> D-Fructose 1,6-bisphosphate. ATP + D-Fructose 6-phosphate <=> ADP + D-Fructose 1,6-bisphosphate (R00756, EC 2.7.1.11). Catalysed by 6-phosphofructokinase 1: pfkA (M0C34_11245).
- D-Fructose 1,6-bisphosphate <=> Glycerone phosphate + D-Glyceraldehyde 3-phosphate (R01068, EC 4.1.2.13). Catalysed by fructose-bisphosphate aldolase, class II: fbaA (M0C34_03295).
- D-Glyceraldehyde 3-phosphate <=> Glycerone phosphate (R01015, EC 5.3.1.1). Catalysed by triosephosphate isomerase (TIM): tpiA (M0C34_09715).
- D-Glyceraldehyde 3-phosphate <=> 3-Phospho-D-glyceroyl phosphate. D-Glyceraldehyde 3-phosphate + Orthophosphate + NAD+ <=> 3-Phospho-D-glyceroyl phosphate + NADH + H+ (R01061, EC 1.2.1.12). Catalysed by glyceraldehyde 3-phosphate dehydrogenase (phosphorylating): gap (M0C34_09255).
- D-Glyceraldehyde 3-phosphate + D-Fructose 6-phosphate <=> D-Erythrose 4-phosphate + D-Xylulose 5-phosphate. D-Fructose 6-phosphate + D-Glyceraldehyde 3-phosphate <=> D-Erythrose 4-phosphate + D-Xylulose 5-phosphate (R01067, EC 2.2.1.1). Catalysed by transketolase: tkt (M0C34_03280), tkt (M0C34_19475).
- D-Glyceraldehyde 3-phosphate + Sedoheptulose 7-phosphate <=> D-Xylulose 5-phosphate + D-Ribose 5-phosphate. Sedoheptulose 7-phosphate + D-Glyceraldehyde 3-phosphate <=> D-Ribose 5-phosphate + D-Xylulose 5-phosphate (R01641, EC 2.2.1.1). Catalysed by transketolase: tkt.
- D-Ribose 5-phosphate <=> 5-Phospho-alpha-D-ribose 1-diphosphate. ATP + D-Ribose 5-phosphate <=> AMP + 5-Phospho-alpha-D-ribose 1-diphosphate (R01049, EC 2.7.6.1). Catalysed by ribose-phosphate pyrophosphokinase: M0C34_06510.
- D-Ribose 5-phosphate <=> D-Ribulose 5-phosphate (R01056, EC 5.3.1.6). Catalysed by ribose 5-phosphate isomerase A: rpiA (M0C34_03940).
- D-Glyceraldehyde 3-phosphate + Sedoheptulose 7-phosphate <=> D-Erythrose 4-phosphate + D-Fructose 6-phosphate. Sedoheptulose 7-phosphate + D-Glyceraldehyde 3-phosphate <=> D-Erythrose 4-phosphate + D-Fructose 6-phosphate (R08575, EC 2.2.1.2). Catalysed by transaldolase: tal (M0C34_19470).
- D-Fructose 6-phosphate <=> D-Fructose 1,6-bisphosphate. D-Fructose 1,6-bisphosphate + H2O <=> D-Fructose 6-phosphate + Orthophosphate (R00762, EC 3.1.3.11). Catalysed by fructose-1,6-bisphosphatase II: glpX (M0C34_02010); fructose-1,6-bisphosphatase I: fbp (M0C34_11170).
- L-2-Aminoadipate <=> 2-Oxoadipate. L-2-Aminoadipate + 2-Oxoglutarate <=> 2-Oxoadipate + L-Glutamate (R01939, EC 2.6.1.39). Catalysed by 2-aminoadipate transaminase: M0C34_15295.
- 2-Oxoadipate <=> Glutaryl-CoA. 2-Oxoadipate + CoA + NAD+ <=> Glutaryl-CoA + CO2 + NADH + H+ (R01933, EC 1.2.1.-). Catalysed by dihydrolipoyl dehydrogenase: lpdA, M0C34_20345; 2-oxoglutarate dehydrogenase E2 component (dihydrolipoamide succinyltransferase): odhB.
- Indole <=> L-Tryptophan. L-Serine + Indole <=> L-Tryptophan + H2O (R00674, EC 4.2.1.20). Catalysed by tryptophan synthase alpha chain: trpA; tryptophan synthase beta chain: trpB.
- Urea <=> Urea-1-carboxylate. ATP + Urea + HCO3- <=> ADP + Orthophosphate + Urea-1-carboxylate (R00774, EC 6.3.4.6). Catalysed by urea/guanidine carboxylase: uca (M0C34_08625).
- Urea-1-carboxylate <=> CO2. Urea-1-carboxylate + H2O <=> 2 CO2 + 2 Ammonia (R00005, EC 3.5.1.54). Catalysed by allophanate hydrolase: atzF (M0C34_08630).
- Agmatine <=> N-Carbamoylputrescine. Agmatine + H2O <=> N-Carbamoylputrescine + Ammonia (R01416, EC 3.5.3.12). Catalysed by agmatine deiminase: aguA (M0C34_18615).
- Prephenate <=> 3-(4-Hydroxyphenyl)pyruvate. Prephenate + NAD+ <=> 3-(4-Hydroxyphenyl)pyruvate + CO2 + NADH + H+ (R01728, EC 1.3.1.12). Catalysed by chorismate mutase / prephenate dehydrogenase: tyrA.
- Isocitrate <=> 2-Oxoglutarate. Isocitrate + NAD+ <=> 2-Oxoglutarate + CO2 + NADH + H+ (R00709, EC 1.1.1.41). Catalysed by isocitrate dehydrogenase (NAD+): M0C34_13075.
- Isocitrate <=> Oxalosuccinate. Isocitrate + NADP+ <=> Oxalosuccinate + NADPH + H+ (R01899, EC 1.1.1.42). Catalysed by isocitrate dehydrogenase: icd (M0C34_04565), M0C34_08440.
- Oxalosuccinate <=> 2-Oxoglutarate. Oxalosuccinate <=> 2-Oxoglutarate + CO2 (R00268, EC 1.1.1.42). Catalysed by isocitrate dehydrogenase: icd, M0C34_08440.
- (S)-Malate <=> Fumarate. (S)-Malate <=> Fumarate + H2O (R01082, EC 4.2.1.2). Catalysed by fumarate hydratase, class I: M0C34_10950.
- D-Glucose 1-phosphate <=> alpha-D-Glucose 6-phosphate (R00959, EC 5.4.2.2). Catalysed by phosphoglucomutase: pgm (M0C34_09500).
- alpha-D-Glucose 6-phosphate <=> beta-D-Glucose 6-phosphate (R02739, EC 5.1.3.15, 5.3.1.9). Catalysed by glucose-6-phosphate 1-epimerase: M0C34_09250; glucose-6-phosphate isomerase: pgi (M0C34_20765).
- alpha-D-Glucose 6-phosphate <=> beta-D-Fructose 6-phosphate (R02740, EC 5.3.1.9). Catalysed by glucose-6-phosphate isomerase: pgi.
- alpha-D-Glucose 6-phosphate <=> D-Fructose 6-phosphate (R13199, EC 5.3.1.9). Catalysed by glucose-6-phosphate isomerase: pgi.
- D-Glucose 1-phosphate <=> D-Glucose 6-phosphate (R08639, EC 5.4.2.2). Catalysed by phosphoglucomutase: pgm.
- D-Glucose 6-phosphate <=> D-Glucose. ATP + D-Glucose <=> ADP + D-Glucose 6-phosphate (R00299, EC 2.7.1.2). Catalysed by glucokinase: M0C34_10905.
- D-Gluconic acid <=> 6-Phospho-D-gluconate. ATP + D-Gluconic acid <=> ADP + 6-Phospho-D-gluconate (R01737, EC 2.7.1.12). Catalysed by gluconokinase: M0C34_15710.
- D-Glucose 6-phosphate <=> D-Fructose 6-phosphate (R00771, EC 5.3.1.9). Catalysed by glucose-6-phosphate isomerase: pgi.
- 1D-myo-Inositol 3-phosphate <=> myo-Inositol. 1D-myo-Inositol 3-phosphate + H2O <=> myo-Inositol + Orthophosphate (R01187, EC 3.1.3.25). Catalysed by myo-inositol-1(or 4)-monophosphatase: suhB (M0C34_13225).
- Starch <=> D-Glucose 1-phosphate. Starch + Orthophosphate <=> Amylose + D-Glucose 1-phosphate (R02111, EC 2.4.1.1). Catalysed by glycogen phosphorylase: M0C34_09505; 4-alpha-glucanotransferase: malQ (M0C34_09260); pullulanase: pulA (M0C34_05735), M0C34_19270.
- Starch <=> Maltose + Dextrin. Starch <=> Dextrin + Maltose (R02112, EC 3.2.1.1). Catalysed by alpha-amylase: M0C34_00035, M0C34_01745, M0C34_03530, M0C34_09115, M0C34_13380, M0C34_19320.
- Maltodextrin <=> Maltose. Maltodextrin + H2O <=> Maltose (R11262, EC 3.2.1.1). Catalysed by alpha-amylase: M0C34_00035, M0C34_01745, M0C34_03530, M0C34_09115, M0C34_13380, M0C34_19320.
- L-Homoserine <=> O-Succinyl-L-homoserine. Succinyl-CoA + L-Homoserine <=> CoA + O-Succinyl-L-homoserine (R01777, EC 2.3.1.46). Catalysed by homoserine O-succinyltransferase/O-acetyltransferase: metA (M0C34_18400).
- O-Succinyl-L-homoserine <=> Succinate + L-Cystathionine. O-Succinyl-L-homoserine + L-Cysteine <=> L-Cystathionine + Succinate (R03260, EC 2.5.1.48). Catalysed by cystathionine gamma-synthase: metB (M0C34_18570).
- Succinate <=> Succinyl-CoA. ATP + Succinate + CoA <=> ADP + Orthophosphate + Succinyl-CoA (R00405, EC 6.2.1.5). Catalysed by succinyl-CoA synthetase alpha subunit: sucD (M0C34_11270); succinyl-CoA synthetase beta subunit: sucC (M0C34_11275).
- Succinate <=> Fumarate. Quinone + Succinate <=> Hydroquinone + Fumarate (R02164, EC 1.3.5.1). Catalysed by succinate dehydrogenase flavoprotein subunit: sdhA (M0C34_11295); succinate dehydrogenase iron-sulfur subunit: M0C34_11290; succinate dehydrogenase cytochrome b subunit: sdhC (M0C34_11305); succinate dehydrogenase membrane anchor subunit: sdhD (M0C34_11300); succinate dehydrogenase flavoprotein subunit: frdA (M0C34_17810); succinate dehydrogenase iron-sulfur subunit: M0C34_17815; succinate dehydrogenase subunit C: M0C34_17820; succinate dehydrogenase subunit D: frdD (M0C34_17825).
- L-Threonine <=> Glycine. L-Threonine <=> Glycine + Acetaldehyde (R00751, EC 4.1.2.48). Catalysed by threonine aldolase: ltaE (M0C34_14155).
- L-Threonine <=> 2-Oxobutanoate. L-Threonine <=> 2-Oxobutanoate + Ammonia (R00996, EC 4.3.1.19). Catalysed by threonine dehydratase: ilvA.
- Fe-coproporphyrin III <=> Coproporphyrin III. Fe-coproporphyrin III + 2 H+ <=> Coproporphyrin III + Fe2+ (R11329, EC 4.99.1.9). Catalysed by protoporphyrin/coproporphyrin ferrochelatase: hemH.
- Aminofructose 6-phosphate <=> Iminoerythrose 4-phosphate. Aminofructose 6-phosphate + D-Ribose 5-phosphate <=> Iminoerythrose 4-phosphate + Sedoheptulose 7-phosphate (R06590, EC 2.2.1.1). Catalysed by transketolase: tkt.
- AMP <=> ADP. ATP + AMP <=> 2 ADP (R00127, EC 2.7.4.3). Catalysed by adenylate kinase: adk (M0C34_10850).
- IMP <=> 1-(5'-Phosphoribosyl)-5-formamido-4-imidazolecarboxamide. IMP + H2O <=> 1-(5'-Phosphoribosyl)-5-formamido-4-imidazolecarboxamide (R01127, EC 3.5.4.10). Catalysed by phosphoribosylaminoimidazolecarboxamide formyltransferase / IMP cyclohydrolase: purH (M0C34_18180).
- IMP <=> Xanthosine 5'-phosphate. IMP + NAD+ + H2O <=> Xanthosine 5'-phosphate + NADH + H+ (R01130, EC 1.1.1.205). Catalysed by IMP dehydrogenase: guaB (M0C34_13110).
- Xanthosine 5'-phosphate <=> Xanthine. Xanthosine 5'-phosphate + Diphosphate <=> Xanthine + 5-Phospho-alpha-D-ribose 1-diphosphate (R02142, EC 2.4.2.8). Catalysed by hypoxanthine phosphoribosyltransferase: hpt (M0C34_02845), M0C34_12535.
- Xanthosine 5'-phosphate <=> Xanthosine. Xanthosine 5'-phosphate + H2O <=> Xanthosine + Orthophosphate (R02719, EC 3.1.3.5). Catalysed by 5'-nucleotidase: M0C34_12340; 5'-nucleotidase: M0C34_11685; 5'/3'-nucleotidase: surE (M0C34_14370); 5'-nucleotidase / UDP-sugar diphosphatase: ushA (M0C34_06625).
- Xanthosine <=> Xanthine. Xanthosine + Orthophosphate <=> Xanthine + alpha-D-Ribose 1-phosphate (R02297, EC 2.4.2.1). Catalysed by purine-nucleoside phosphorylase: deoD (M0C34_16725); purine/pyrimidine-nucleoside phosphorylase: M0C34_04805.
- L-Asparagine <=> L-Aspartate. L-Asparagine + H2O <=> L-Aspartate + Ammonia (R00485, EC 3.5.1.1). Catalysed by L-asparaginase: ansA (M0C34_09290).
- Sulfate <=> Adenylyl sulfate. ATP + Sulfate <=> Diphosphate + Adenylyl sulfate (R00529, EC 2.7.7.4). Catalysed by sulfate adenylyltransferase subunit 1: cysN (M0C34_07405); sulfate adenylyltransferase subunit 2: cysD (M0C34_07395).
- L-Asparagine <=> L-Aspartate. ATP + L-Aspartate + L-Glutamine + H2O <=> AMP + Diphosphate + L-Asparagine + L-Glutamate (R00578, EC 6.3.5.4). Catalysed by asparagine synthase (glutamine-hydrolysing): asnB (M0C34_11695).
- Ethanol <=> Acetaldehyde. Ethanol + NAD+ <=> Acetaldehyde + NADH + H+ (R00754, EC 1.1.1.1). Catalysed by S-(hydroxymethyl)glutathione dehydrogenase / alcohol dehydrogenase: M0C34_19195; acetaldehyde dehydrogenase / alcohol dehydrogenase: adhE (M0C34_13935); alcohol dehydrogenase: fucO (M0C34_00580).
- 5-Phosphoribosylamine <=> 5-Phospho-alpha-D-ribose 1-diphosphate. 5-Phosphoribosylamine + Diphosphate + L-Glutamate <=> L-Glutamine + 5-Phospho-alpha-D-ribose 1-diphosphate + H2O (R01072, EC 2.4.2.14). Catalysed by amidophosphoribosyltransferase: purF (M0C34_12015).
- L-Leucine <=> 4-Methyl-2-oxopentanoate. L-Leucine + 2-Oxoglutarate <=> 4-Methyl-2-oxopentanoate + L-Glutamate (R01090, EC 2.6.1.42). Catalysed by branched-chain amino acid aminotransferase: M0C34_14810.
- Butanoyl-CoA <=> Crotonoyl-CoA. Butanoyl-CoA + NAD+ <=> Crotonoyl-CoA + NADH + H+ (R01171, EC 1.3.1.44). Catalysed by enoyl-[acyl-carrier protein] reductase / trans-2-enoyl-CoA reductase (NAD+): M0C34_11910, M0C34_20355.
- alpha-D-Glucose <=> beta-D-Glucose (R01602, EC 5.1.3.3). Catalysed by aldose 1-epimerase: galM (M0C34_01560).
- beta-D-Glucose <=> beta-D-Glucose 6-phosphate. ATP + beta-D-Glucose <=> ADP + beta-D-Glucose 6-phosphate (R01600, EC 2.7.1.2). Catalysed by glucokinase: M0C34_10905.
- beta-D-Glucose <=> beta-D-Glucose 6-phosphate. Polyphosphate + beta-D-Glucose <=> Polyphosphate + beta-D-Glucose 6-phosphate (R02187, EC 2.7.1.63). Catalysed by polyphosphate glucokinase: M0C34_17755.
- Apo-[acyl-carrier protein] <=> Acyl-carrier protein. CoA + Apo-[acyl-carrier protein] <=> Adenosine 3',5'-bisphosphate + Acyl-carrier protein (R01625, EC 2.7.8.7). Catalysed by holo-[acyl-carrier protein] synthase: acpS (M0C34_14430).
- alpha-D-Glucose <=> alpha-D-Glucose 6-phosphate. ATP + alpha-D-Glucose <=> ADP + alpha-D-Glucose 6-phosphate (R01786, EC 2.7.1.2). Catalysed by glucokinase: M0C34_10905.
- (S)-3-Hydroxybutanoyl-CoA <=> Acetoacetyl-CoA. (S)-3-Hydroxybutanoyl-CoA + NAD+ <=> Acetoacetyl-CoA + NADH + H+ (R01975, EC 1.1.1.35). Catalysed by 3-hydroxyacyl-CoA dehydrogenase / enoyl-CoA hydratase / 3-hydroxybutyryl-CoA epimerase: fadJ (M0C34_08085); 3-hydroxyacyl-CoA dehydrogenase / enoyl-CoA hydratase / 3-hydroxybutyryl-CoA epimerase / enoyl-CoA isomerase: fadB (M0C34_00095).
- alpha-D-Glucose <=> alpha-D-Glucose 6-phosphate. Polyphosphate + alpha-D-Glucose <=> Polyphosphate + alpha-D-Glucose 6-phosphate (R02189, EC 2.7.1.63). Catalysed by polyphosphate glucokinase: M0C34_17755.
- N-Acetylornithine <=> N-Acetyl-L-glutamate 5-semialdehyde. N-Acetylornithine + 2-Oxoglutarate <=> N-Acetyl-L-glutamate 5-semialdehyde + L-Glutamate (R02283, EC 2.6.1.11). Catalysed by acetylornithine/N-succinyldiaminopimelate aminotransferase: M0C34_02490.
- Prunasin <=> Mandelonitrile. Prunasin + H2O <=> Mandelonitrile + D-Glucose (R02558, EC 3.2.1.21). Catalysed by beta-glucosidase: M0C34_01700, M0C34_08590; beta-glucosidase: M0C34_01205.
- Prunasin <=> Amygdalin. Prunasin + D-Glucose <=> Amygdalin + H2O (R02985, EC 3.2.1.21). Catalysed by beta-glucosidase: M0C34_01700, M0C34_08590; beta-glucosidase: M0C34_01205.
- (S)-3-Hydroxybutanoyl-CoA <=> Crotonoyl-CoA. (S)-3-Hydroxybutanoyl-CoA <=> Crotonoyl-CoA + H2O (R03026, EC 4.2.1.17). Catalysed by 3-hydroxyacyl-CoA dehydrogenase / enoyl-CoA hydratase / 3-hydroxybutyryl-CoA epimerase: fadJ; 3-hydroxyacyl-CoA dehydrogenase / enoyl-CoA hydratase / 3-hydroxybutyryl-CoA epimerase / enoyl-CoA isomerase: fadB.
- 5-Phosphoribosylamine <=> 5'-Phosphoribosylglycinamide. ATP + 5-Phosphoribosylamine + Glycine <=> ADP + Orthophosphate + 5'-Phosphoribosylglycinamide (R04144, EC 6.3.4.13). Catalysed by phosphoribosylamine---glycine ligase: purD (M0C34_18185).
- 5'-Phosphoribosylglycinamide <=> 5'-Phosphoribosyl-N-formylglycinamide. 10-Formyltetrahydrofolate + 5'-Phosphoribosylglycinamide <=> Tetrahydrofolate + 5'-Phosphoribosyl-N-formylglycinamide (R04325, EC 2.1.2.2). Catalysed by phosphoribosylglycinamide formyltransferase 1: purN (M0C34_05945).
- 5'-Phosphoribosyl-N-formylglycinamide <=> 2-(Formamido)-N1-(5'-phosphoribosyl)acetamidine. ATP + 5'-Phosphoribosyl-N-formylglycinamide + L-Glutamine + H2O <=> ADP + Orthophosphate + 2-(Formamido)-N1-(5'-phosphoribosyl)acetamidine + L-Glutamate (R04463, EC 6.3.5.3). Catalysed by phosphoribosylformylglycinamidine synthase: purL (M0C34_05855).
- 2-(Formamido)-N1-(5'-phosphoribosyl)acetamidine <=> Aminoimidazole ribotide. ATP + 2-(Formamido)-N1-(5'-phosphoribosyl)acetamidine <=> ADP + Orthophosphate + Aminoimidazole ribotide (R04208, EC 6.3.3.1). Catalysed by phosphoribosylformylglycinamidine cyclo-ligase: purM (M0C34_05950).
- Aminoimidazole ribotide <=> 5-Carboxyamino-1-(5-phospho-D-ribosyl)imidazole. ATP + Aminoimidazole ribotide + HCO3- <=> ADP + Orthophosphate + 5-Carboxyamino-1-(5-phospho-D-ribosyl)imidazole (R07404, EC 6.3.4.18). Catalysed by 5-(carboxyamino)imidazole ribonucleotide synthase: purK (M0C34_20210).
- 5-Carboxyamino-1-(5-phospho-D-ribosyl)imidazole <=> 1-(5-Phospho-D-ribosyl)-5-amino-4-imidazolecarboxylate (R07405, EC 5.4.99.18). Catalysed by 5-(carboxyamino)imidazole ribonucleotide mutase: purE (M0C34_20205).
- 1-(5-Phospho-D-ribosyl)-5-amino-4-imidazolecarboxylate <=> 1-(5'-Phosphoribosyl)-5-amino-4-(N-succinocarboxamide)-imidazole. ATP + 1-(5-Phospho-D-ribosyl)-5-amino-4-imidazolecarboxylate + L-Aspartate <=> ADP + Orthophosphate + 1-(5'-Phosphoribosyl)-5-amino-4-(N-succinocarboxamide)-imidazole (R04591, EC 6.3.2.6). Catalysed by phosphoribosylaminoimidazole-succinocarboxamide synthase: M0C34_10570.
- 1-(5'-Phosphoribosyl)-5-amino-4-(N-succinocarboxamide)-imidazole <=> 1-(5'-Phosphoribosyl)-5-amino-4-imidazolecarboxamide. 1-(5'-Phosphoribosyl)-5-amino-4-(N-succinocarboxamide)-imidazole <=> Fumarate + 1-(5'-Phosphoribosyl)-5-amino-4-imidazolecarboxamide (R04559, EC 4.3.2.2). Catalysed by adenylosuccinate lyase: purB (M0C34_08420).
- 1-(5'-Phosphoribosyl)-5-amino-4-imidazolecarboxamide <=> 1-(5'-Phosphoribosyl)-5-formamido-4-imidazolecarboxamide. 10-Formyltetrahydrofolate + 1-(5'-Phosphoribosyl)-5-amino-4-imidazolecarboxamide <=> Tetrahydrofolate + 1-(5'-Phosphoribosyl)-5-formamido-4-imidazolecarboxamide (R04560, EC 2.1.2.3). Catalysed by phosphoribosylaminoimidazolecarboxamide formyltransferase / IMP cyclohydrolase: purH.
- 5'-Phosphoribosylglycinamide <=> 5'-Phosphoribosyl-N-formylglycinamide. Formate + ATP + 5'-Phosphoribosylglycinamide <=> ADP + Orthophosphate + 5'-Phosphoribosyl-N-formylglycinamide (R06974, EC 6.3.1.21). Catalysed by phosphoribosylglycinamide formyltransferase 2: purT (M0C34_11140).
- (2S,3S)-3-Hydroxy-2-methylbutanoyl-CoA <=> 2-Methylacetoacetyl-CoA. (2S,3S)-3-Hydroxy-2-methylbutanoyl-CoA + NAD+ <=> 2-Methylacetoacetyl-CoA + NADH + H+ (R04203, EC 1.1.1.35). Catalysed by 3-hydroxyacyl-CoA dehydrogenase / enoyl-CoA hydratase / 3-hydroxybutyryl-CoA epimerase: fadJ; 3-hydroxyacyl-CoA dehydrogenase / enoyl-CoA hydratase / 3-hydroxybutyryl-CoA epimerase / enoyl-CoA isomerase: fadB.
- (2S,3S)-3-Hydroxy-2-methylbutanoyl-CoA <=> 2-Methylbut-2-enoyl-CoA. (2S,3S)-3-Hydroxy-2-methylbutanoyl-CoA <=> 2-Methylbut-2-enoyl-CoA + H2O (R04204, EC 4.2.1.17). Catalysed by 3-hydroxyacyl-CoA dehydrogenase / enoyl-CoA hydratase / 3-hydroxybutyryl-CoA epimerase: fadJ; 3-hydroxyacyl-CoA dehydrogenase / enoyl-CoA hydratase / 3-hydroxybutyryl-CoA epimerase / enoyl-CoA isomerase: fadB.
- 2-Octaprenyl-6-methoxy-1,4-benzoquinone <=> 2-Octaprenyl-3-methyl-6-methoxy-1,4-benzoquinone. 2-Octaprenyl-6-methoxy-1,4-benzoquinone + S-Adenosyl-L-methionine <=> 2-Octaprenyl-3-methyl-6-methoxy-1,4-benzoquinone + S-Adenosyl-L-homocysteine (R04990). Catalysed by demethylmenaquinone methyltransferase / 2-methoxy-6-polyprenyl-1,4-benzoquinol methylase: ubiE.
- 2-Octaprenyl-3-methyl-5-hydroxy-6-methoxy-1,4-benzoquinone <=> Ubiquinone-8. 2-Octaprenyl-3-methyl-5-hydroxy-6-methoxy-1,4-benzoquinone + S-Adenosyl-L-methionine <=> Ubiquinone-8 + S-Adenosyl-L-homocysteine (R05614, EC 2.1.1.64). Catalysed by 2-polyprenyl-6-hydroxyphenyl methylase / 3-demethylubiquinone-9 3-methyltransferase: ubiG.
- UDP-glucose <=> D-Glucose 1-phosphate. UTP + D-Glucose 1-phosphate <=> Diphosphate + UDP-glucose (R00289, EC 2.7.7.9). Catalysed by UTP--glucose-1-phosphate uridylyltransferase: galU (M0C34_06775), galU (M0C34_12805).
- D-Fructose <=> D-Fructose 6-phosphate. ATP + D-Fructose <=> ADP + D-Fructose 6-phosphate (R00760, EC 2.7.1.4). Catalysed by fructokinase: M0C34_19485.
- Sucrose <=> D-Fructose. Sucrose + H2O <=> D-Fructose + D-Glucose (R00801, EC 3.2.1.20). Catalysed by alpha-glucosidase: malZ (M0C34_09415).
- (S)-3-Methyl-2-oxopentanoic acid + Enzyme N6-(lipoyl)lysine <=> [Dihydrolipoyllysine-residue (2-methylpropanoyl)transferase] S-(2-methylbutanoyl)dihydrolipoyllysine + CO2 (R04225, EC 1.2.4.4). Catalysed by 2-oxoisovalerate dehydrogenase E1 component: M0C34_07920.
- Enzyme N6-(dihydrolipoyl)lysine + NAD+ <=> Enzyme N6-(lipoyl)lysine + NADH + H+ (R07618, EC 1.8.1.4). Catalysed by dihydrolipoyl dehydrogenase: lpdA, M0C34_20345.

Other genes on the map
- glpE (M0C34_18680): thiosulfate sulfurtransferase GlpE [K02439; EC 2.8.1.1]
- plsX (M0C34_10220): phosphate acyltransferase PlsX [K03621; EC 2.3.1.274]
- aguB (M0C34_18605): N-carbamoylputrescine amidase [K12251; EC 3.5.1.53]
- M0C34_06565: SCP2 sterol-binding domain-containing protein [K24843]

Name of this pathway: Biosynthesis of secondary metabolites - Agarivorans sediminis
KEGG pathway agz01110

Modules complete in this genome
- Valine/isoleucine biosynthesis, pyruvate => valine / 2-oxobutanoate => isoleucine (M00019)
- Cysteine biosynthesis, serine => cysteine (M00021)
- Shikimate pathway, phosphoenolpyruvate + erythrose-4P => chorismate (M00022)
- Tryptophan biosynthesis, chorismate => tryptophan (M00023)
- Phenylalanine biosynthesis, chorismate => phenylpyruvate => phenylalanine (M00024)
- Riboflavin biosynthesis, plants and bacteria, GTP => riboflavin/FMN/FAD (M00125)
- Histidine biosynthesis, PRPP => histidine (M00026)
- Glyoxylate cycle (M00012)
- Menaquinone biosynthesis, chorismate (+ polyprenyl-PP) => menaquinol (M00116)
- Ubiquinone biosynthesis, prokaryotes, chorismate (+ polyprenyl-PP) => ubiquinol (M00117)
- Pantothenate biosynthesis, valine/L-aspartate => pantothenate (M00119)
- Threonine biosynthesis, aspartate => homoserine => threonine (M00018)
- Heme biosynthesis, plants and bacteria, glutamate => heme (M00121)
- Leucine biosynthesis, 2-oxoisovalerate => 2-oxoisocaproate (M00432)
- Siroheme biosynthesis, glutamyl-tRNA => siroheme (M00846)
- dTDP-L-Rha biosynthesis, Glc-1P => dTDP-L-Rha (M00793)
- Ubiquinone biosynthesis, O2-independent, prokaryotes, chorismate (+ polyprenyl-PP) => ubiquinol (M00989)
